Biosynthesis of vancomycin group antibiotics in Mycobacterium sp. MOTT36Y
Subsystem of Path2Models BMID000000142754, a genome-scale metabolic model of Mycobacterium sp. MOTT36Y. It holds 1 reaction and 2 genes.
The model assigns no subsystems; reactions are grouped by the KEGG pathway of their KEGG reaction, so a group may be only a fragment of its pathway. Arrows are two-way because the pipeline did not curate directions.

reaction | equation | compartment | EC | gene rule | PMID
dTDPglucose 4,6-hydro-lyase | H2O + dTDP-4-dehydro-6-deoxy-alpha-D-glucose <-> dTDP-alpha-D-glucose | intracellular | 4.2.1.46 | W7S_21460 or W7S_23350 | -